Pathway: Quorum sensing - Streptococcus agalactiae 09mas018883
KEGG pathway sagm02024
Organism: Streptococcus agalactiae 09mas018883 (Prokaryotes > Bacteria > Bacilli > Streptococcus)
Projected from a reference pathway through KEGG orthologs, so not all of it need apply to this organism.
Class: Cellular Processes > Cellular community - prokaryotes

## Interactions and regulation (reference wiring, genes placed by orthology)
- Key: -> activation, -| inhibition, => induced expression, =| repressed expression, --- binding, -+- dissociation, ..> indirect effect, -/- lost interaction, ... state change.
- BSA_19780 [agrC] -> BSA_19790 [agrA] (phosphorylation)
- BSA_19790 [agrA] => BSA_19790 [agrA]; BSA_19780 [agrC]
- Oxygen -> BSA_10540 [ciaH]
- BSA_10540 [ciaH] -> BSA_10550 [ciaR] (phosphorylation)
- BSA_810 [comR] => BSA_1430 [comX1_2]
- BSA_19770 [blpC] is linked to BSA_19780 [agrC] via Blp
- BSA_19790 [agrA] => BSA_19760 [blpA]; BSA_19770 [blpC]
- BSA_3800 [luxS] is linked to R-THMF (relation type not given)

## Genes
- BSA_3800: S-ribosylhomocysteine lyase / Autoinducer-2 production protein LuxS [K07173; EC 4.4.1.21]
- BSA_5520: Para-aminobenzoate synthase, amidotransferase component [K01658; EC 4.1.3.27]
- BSA_14930: glycosyl transferase, group 2 family protein [K12990; EC 2.4.1.-]
- BSA_17440: 2-keto-3-deoxy-D-arabino-heptulosonate-7-phosphate synthase I alpha [K01626; EC 2.5.1.54]
- BSA_16450: High-affinity leucine-specific transport system,periplasmic binding protein LivK (TC 3.A.1.4.1) [K01999]
- BSA_16440: High-affinity branched-chain amino acid transport system permease protein LivH (TC 3.A.1.4.1) [K01997]
- BSA_16430: Branched-chain amino acid transport system permease protein LivM (TC 3.A.1.4.1) [K01998]
- BSA_16420: Branched-chain amino acid transport ATP-binding protein LivG (TC 3.A.1.4.1) [K01995]
- ABC transporter ATP-binding protein (BSA_16410): Branched-chain amino acid transport ATP-binding protein LivF (TC 3.A.1.4.1) [K01996]
- BSA_5570: Long-chain-fatty-acid--CoA ligase [K01897; EC 6.2.1.3]
- BSA_8360: Diaminohydroxyphosphoribosylaminopyrimidine deaminase / 5-amino-6-(5-phosphoribosylamino)uracil reductase [K11752; EC 3.5.4.26, 1.1.1.193]
- BSA_19780: Histidine kinase of the competence regulon ComD [K07706; EC 2.7.13.3]
- BSA_19790: Response regulator of the competence regulon ComE [K07707]
- BSA_10540: Two component system sensor histidine kinase CiaH [K14982; EC 2.7.13.3]
- BSA_10550: Two component system response regulator CiaR [K14983]
- BSA_2000: Oligopeptide ABC transporter, periplasmic oligopeptide-binding protein OppA (TC 3.A.1.5.1) [K15580]
- BSA_10490: Oligopeptide ABC transporter, periplasmic oligopeptide-binding protein OppA (TC 3.A.1.5.1) [K15580]
- BSA_2010: Oligopeptide transport system permease protein OppB (TC 3.A.1.5.1) [K15581]
- BSA_2020: Oligopeptide transport system permease protein OppC (TC 3.A.1.5.1) [K15582]
- BSA_2030: Oligopeptide transport ATP-binding protein OppD (TC 3.A.1.5.1) [K15583]
- BSA_2040: Oligopeptide transport ATP-binding protein OppF (TC 3.A.1.5.1) [K10823]
- BSA_810: Transcriptional regulator [K20342]
- BSA_1430: Competence-specific sigma factor ComX [K12296]
- BSA_19770: hypothetical protein [K20343]
- BSA_19760: transport ATP-binding protein coma [K20344]
- BSA_15680: Positive transcriptional regulator, MutR family [K20373]
- BSA_3020: Positive transcriptional regulator, MutR family [K20373]
- BSA_2470: Dipeptide-binding ABC transporter, periplasmic substrate-binding component (TC 3.A.1.5.2) [K02035]
- BSA_2480: Oligopeptide transport system permease protein OppB (TC 3.A.1.5.1) [K02033]
- BSA_2490: Dipeptide transport system permease protein DppC (TC 3.A.1.5.2) [K02034]
- BSA_2500: Dipeptide transport ATP-binding protein DppD (TC 3.A.1.5.2) [K02031]
- BSA_2510: Dipeptide transport ATP-binding protein DppF (TC 3.A.1.5.2) [K02032]
- BSA_19450: Tagatose 1,6-diphosphate aldolase [K01635; EC 4.1.2.40]
- BSA_13400: Tagatose 1,6-diphosphate aldolase [K01635; EC 4.1.2.40]
- BSA_16700: Inner membrane protein translocase component YidC, OxaA protein [K03217]
- BSA_4890: Inner membrane protein translocase component YidC, short form OxaI-like [K03217]
- BSA_20530: Preprotein translocase subunit SecE (TC 3.A.5.1.1) [K03073]
- BSA_15620: Preprotein translocase subunit SecG (TC 3.A.5.1.1) [K03075]
- BSA_1110: Preprotein translocase secY subunit (TC 3.A.5.1.1) [K03076]
- BSA_15340: Preprotein translocase SecY2 subunit (TC 3.A.5.1.1) [K03076]
- BSA_19340: Preprotein translocase subunit YajC (TC 3.A.5.1.1) [K03210]
- BSA_17450: Protein export cytoplasm protein SecA ATPase RNA helicase (TC 3.A.5.1.1) [K03070; EC 7.4.2.8]
- BSA_15300: Protein export cytoplasm protein SecA2 ATPase RNA helicase (TC 3.A.5.1.1) [K03070; EC 7.4.2.8]
- BSA_8170: Signal recognition particle receptor protein FtsY (=alpha subunit) (TC 3.A.5.1.1) [K03110]
- BSA_10520: Signal recognition particle, subunit Ffh SRP54 (TC 3.A.5.1.1) [K03106; EC 3.6.5.4]
